EMBL GEMs Yersinia enterocolitica subsp enterocolitica 8081: NAD Metabolism
Organism: Yersinia enterocolitica subsp enterocolitica 8081
4 reactions and 2 genes.
The model file names no subsystems; reactions are grouped by the subsystem or pathway that their identifiers have in BiGG, VMH, KEGG or MetaCyc, so a group may be only a fragment of its pathway.

- ATP + Deamino-NAD+ + L-Glutamine + H2O -> AMP + L-Glutamate + H+ + NAD+ + Diphosphate in the cytosol. Nicotinate-mononucleotide adenylyltransferase (EC 6.3.5.1), encoded by YP_001005372.1.
- H2O + NMN -> Phosphate + N Ribosylnicotinamide C11H15N2O5 in the cytosol. Nicotinamide ribonucleotide phosphohydrolase (EC 3.1.3.5), encoded by YP_001007130.1.
- H+ + Nicotinate + Alpha-D-Ribose 1-phosphate -> Phosphate + Nicotinate D-ribonucleoside in the cytosol. Nucleotide phosphatase (EC 2.4.2.1), no gene assigned.
- ATP + Nicotinate D-ribonucleoside -> ADP + H+ + Nicotinate D-ribonucleotide in the cytosol. Nicotinate D-ribonucleotide synthase (ATP) (EC 2.7.1.173), encoded by YP_001007130.1.

Genes: YP_001005372.1, YP_001007130.1